One subsystem of Subdoligranulum_variabile_DSM_15176_fna_assembly_RAST_fbamodel_SEED_model (hzauzqy/Exogenous-Nutrients), a genome-scale metabolic model of Subdoligranulum variabile DSM 15176: 4 reactions and 5 genes.
The model file names no subsystems; reactions are grouped by the subsystem or pathway that their identifiers have in BiGG, VMH, KEGG or MetaCyc, so a group may be only a fragment of its pathway.

- GSH + Formaldehyde <-> S-(Hydroxymethyl)glutathione in the cytosol_0. S-(hydroxymethyl)glutathione synthase (EC 4.4.1.22), encoded by unknown gene.
- ATP + D-fructose-6-phosphate -> H+ + ADP + D-fructose-1,6-bisphosphate in the cytosol_0. ATP:D-fructose-6-phosphate 1-phosphotransferase (EC 2.7.1.11), encoded by COBRAProtein8 [Subdoligranulum_variabile_DSM_15176.fna_assembly.RAST.CDS.2023] or COBRAProtein7 [Subdoligranulum_variabile_DSM_15176.fna_assembly.RAST.CDS.1831].
- H2O + D-fructose-1,6-bisphosphate -> Phosphate + D-fructose-6-phosphate in the cytosol_0. D-Fructose-1,6-bisphosphate 1-phosphohydrolase (EC 3.1.3.11), encoded by COBRAProtein17 [Subdoligranulum_variabile_DSM_15176.fna_assembly.RAST.CDS.407].
- D-fructose-1,6-bisphosphate <-> Glyceraldehyde3-phosphate + Glycerone-phosphate in the cytosol_0. D fructose 1 6 bisphosphate D glyceraldehyde 3 phosphate lyase glycerone phosphate forming (EC 4.1.2.13), encoded by COBRAProtein36 [Subdoligranulum_variabile_DSM_15176.fna_assembly.RAST.CDS.3083] or COBRAProtein35 [Subdoligranulum_variabile_DSM_15176.fna_assembly.RAST.CDS.1439].

Genes: COBRAProtein8, COBRAProtein7, COBRAProtein17, COBRAProtein36, COBRAProtein35

Subsystem: Methane metabolism